S. cerevisiae iND750 (saragcorreia/consensus_tsmm): Pyridoxine Metabolism
Organism: Saccharomyces cerevisiae S288C
9 reactions and 2 genes.

1. O-Phospho-4-hydroxy-L-threonine:2-oxoglutarate aminotransferase, EC 2.6.1.52
   L-Glutamate + 2-Oxo-3-hydroxy-4-phosphobutanoate <=> 2-Oxoglutarate + O-Phospho-4-hydroxy-L-threonine  (cytosol)
   Genes: SER1 [YOR184W]

2. pyridoxine kinase, EC 2.7.1.35
   ATP + Pyridoxine => ADP + H+ + Pyridoxine 5'-phosphate  (cytosol)

3. pyridoxine 5'-phosphate oxidase, EC 1.4.3.5
   O2 + Pyridoxine 5'-phosphate <=> Hydrogen peroxide + Pyridoxal 5'-phosphate  (cytosol)
   Genes: PDX3 [YBR035C]

4. pyridoxine oxidase, EC 1.4.3.5
   O2 + Pyridoxine <=> Hydrogen peroxide + Pyridoxal  (cytosol)
   Genes: PDX3 [YBR035C]

5. pyridoxal kinase, EC 2.7.1.35
   ATP + Pyridoxal => ADP + H+ + Pyridoxal 5'-phosphate  (cytosol)

6. pyridoxal oxidase, EC 1.4.3.5
   2 H2O + Ammonium + 0.5 O2 + Pyridoxal <=> 2 Hydrogen peroxide + Pyridoxamine  (cytosol)
   Genes: PDX3 [YBR035C]

7. pyridoxamine kinase, EC 2.7.1.35
   ATP + Pyridoxamine => ADP + H+ + Pyridoxamine 5'-phosphate  (cytosol)

8. hypothetical enyme, EC 3.1.3.74
   H2O + Pyridoxamine 5'-phosphate => Phosphate + Pyridoxamine  (cytosol)

9. pyridoxamine 5'-phosphate oxidase, EC 1.4.3.5
   H2O + O2 + Pyridoxamine 5'-phosphate => Hydrogen peroxide + Ammonium + Pyridoxal 5'-phosphate  (cytosol)
   Genes: PDX3 [YBR035C]